Generated by homology with MetaCyc database (JunGeng/Microbiota-D3): purine nucleobases degradation II (anaerobic)
Organism: Bacteroides thetaiotaomicron
8 reactions and 8 genes.

1. 2-iminopropanoate deaminase, EC 3.5.99.10
   2-iminopropanoate + H2O => ammonium + pyruvate  (system)
   Genes: NP_810249.1
   Rhea 18614

2. pyruvate synthase;pyruvate:ferredoxin oxidoreductase;pyruvate ferredoxin oxidoreductase;pyruvate-ferredoxin oxidoreductase, EC 1.2.7.1
   coenzyme A + 2 Oxidized-ferredoxins + pyruvate <=> acetyl-CoA + CO2 + H+ + 2 Reduced-ferredoxins  (system)
   Genes: NP_810660.1
   Rhea 12768; KEGG R01196

3. phosphate acetyltransferase;phosphotransacetylase, EC 2.3.1.8
   acetyl-CoA + phosphate <=> acetyl phosphate + coenzyme A  (system)
   Genes: NP_812603.1
   Rhea 19524; KEGG R00230

4. acetate kinase, EC 2.7.2.1
   acetate + ATP <=> acetyl phosphate + ADP  (system)
   Genes: NP_812604.1
   Rhea 11355; KEGG R00315

5. serine hydroxymethyltransferase;5,10-methylenetetrahydrofolate:glycine hydroxymethyltransferase, EC 2.1.2.1
   L-serine + H4PteGlun <=> glycine + (-)CH2H4folate + H2O  (system)
   Genes: NP_809651.1
   Rhea 15484; KEGG R00945

6. NADP-dependent methylene tetrahydrofolate dehydrogenase;NADP+-dependent methylenetetrahydrofolate dehydrogenase;NADP-dependent methylenetetrahydrofolate dehydrogenase;5,10-methylenetetrahydrofolate:NADP+ oxidoreductase, EC 1.5.1.5
   (-)CH2H4folate + NADP+ <=> 5-10-METHENYL-THF-GLU-N + NADPH  (system)
   Genes: NP_810520.1
   Rhea 22815; KEGG R01220

7. methenyl tetrahydrofolate cyclohydrolase;methenyltetrahydrofolate cyclohydrolase;5,10-methenyltetrahydrofolate 5-hydrolase (decyclizing);5,10-methenyl-tetrahydropteroyl-[gamma-Glu] 5-hydrolase (decyclizing), EC 3.5.4.9
   5-10-METHENYL-THF-GLU-N + H2O <=> FORMYL-THF-GLU-N + H+  (system)
   Genes: NP_810520.1 or NP_811603.1
   Rhea 23703; KEGG R01655

8. 10-formyltetrahydrofolate hydrolase;formyltetrahydrofolate deformylase, EC 3.5.1.10
   FORMYL-THF-GLU-N + H2O => formate + H+ + H4PteGlun  (system)
   Genes: NP_810294.1
   Rhea 19834; KEGG R00944